One subsystem of C3R12 (sirno/niche_expansion_data), a genome-scale metabolic model of an organism or community that the file does not name: 4 reactions and 1 gene.
The model file names no subsystems; reactions are grouped by the subsystem or pathway that their identifiers have in BiGG, VMH, KEGG or MetaCyc, so a group may be only a fragment of its pathway.

1. Hydrolysis of galactomannan
   3 H2O + Galactomannan(n=4 repeat units mannose, alpha-1,4 man) → D-Galactose + 3 D-Mannose  (cytosol)
   Genes: SEED_fig_6666666_304729_peg_714

2. Hydrolysis of galactomannan
   5 H2O + Galactomannan(n=6 repeat units mannose, alpha-1,4 man) → 2 D-Galactose + 4 D-Mannose  (cytosol)
   Genes: SEED_fig_6666666_304729_peg_714

3. Mannase
   H2O + Mannotriose (beta-1,4) → D-Mannose + Mannobiose (beta-1,4)  (cytosol)

4. Mannase
   H2O + Mannobiose (beta-1,4) → 2 D-Mannose  (cytosol)

Subsystem: Mannan Metabolism